SRR9275439.asm1 (Gibbons-Lab/2021_microbiome_course_data): Selenoamino acid metabolism
Organism: an organism or community that the file does not name
6 reactions and 6 genes.
The model file names no subsystems; reactions are grouped by the subsystem or pathway that their identifiers have in BiGG, VMH, KEGG or MetaCyc, so a group may be only a fragment of its pathway.

reaction | equation | compartment | EC | gene rule | PMID
SEAHCYSHYD: Se-Adenosylselenohomocysteine hydrolase | H2O + Se-Adenosylselenohomocysteine -> Adenosine + Selenohomocysteine | cytosol | 3.3.1.1 | k141_31_30 | -
SEAHCYSHYD_1: Se-Adenosylselenohomocysteine hydrolase | H2O + Se-Adenosylselenohomocysteine <-> Adenosine + Selenohomocysteine | cytosol | 3.3.1.1 | k141_31_30 | -
SELADT: Selenate adenylyltransferase | ATP + H+ + Selenate -> Adenylylselenate + Diphosphate | cytosol | 2.7.7.4 | k141_29_24 or (k141_29_22 and k141_29_23) | -
ADSELK: Adenylyl-selenate kinase | Adenylylselenate + ATP -> 3'-Phosphoadenylylselenate + ADP + H+ | cytosol | 2.7.1.25 | k141_29_24 or (k141_29_22 and k141_29_23) | -
ACSERL: O3-Acetyl-L-serine acetate-lyase (adding hydrogen sulfide), cytosol | O-Acetyl-L-serine + Selenide -> Acetate + Selenocysteine | cytosol | 2.5.1.47 | k141_45_29 | -
SELCYSLY3: Selenocysteine lyase (nadph) | NADPH + Selenocysteine -> L-Alanine + NADP+ + Selenide | cytosol | - | k141_101_297 | -